EMBL GEMs Inquilinus limosus DSM 16000: Amino acids and related molecules
Organism: Inquilinus limosus DSM 16000
12 reactions and 9 genes.
The model file names no subsystems; reactions are grouped by the subsystem or pathway that their identifiers have in BiGG, VMH, KEGG or MetaCyc, so a group may be only a fragment of its pathway.

reaction | equation | compartment | EC | gene rule | PMID
APATi: Tetrahydrodipicolinate acetyltransferase | Acetyl-CoA + H2O + 2,3,4,5-Tetrahydrodipicolinate -> Coenzyme A + N Acetyl L 2 amino 6 oxopimelate | cytosol | 2.3.1.-, 2.3.1.89 | WP_026870979.1 | -
APTA1i: Acetyl L L diaminopimelate aminotransferase | L-Glutamate + N Acetyl L 2 amino 6 oxopimelate -> 2-Oxoglutarate + N6 Acetyl LL 2 6 diaminopimelate | cytosol | - | WP_026868377.1 | -
ADPDA: N6 acetyl LL 2 6 diaminoheptanedioate amidohydrolase | H2O + N6 Acetyl LL 2 6 diaminopimelate <-> LL-2,6-Diaminoheptanedioate + Acetate | cytosol | - | - | -
ORNTA_1: Ornithine transaminase | 2-Oxoglutarate + L Ornithine -> L-Glutamate + L-Glutamate 5-semialdehyde | cytosol | 2.6.1.13 | WP_026873061.1 | -
HSTPTr: Histidinol phosphate transaminase | L-Glutamate + 3-(Imidazol-4-yl)-2-oxopropyl phosphate -> 2-Oxoglutarate + H+ + L-Histidinol phosphate | cytosol | 2.6.1.9 | WP_026873280.1 or WP_034850423.1 | -
ARGN_1: Arginase | L-Arginine + H2O -> Urea + L Ornithine | cytosol | 3.5.3.1 | WP_051249279.1 | -
DAAOP: D alanyl aminopeptidase | D-Alanyl-D-alanine + H2O -> 2 D-Alanine | extracellular space | 3.4.13.22 | WP_026869733.1 | -
DHAD3: Dihydroxy acid dehydratase  2 3 dihydroxy 3 methylpentanoate | (R)-2,3-Dihydroxy-3-methylpentanoate -> H2O + R 2 Oxo 3 methylpentanoate | cytosol | - | WP_026871364.1 | -
ILEDHr: Isoleucine dehydrogenase | H2O + L-Isoleucine + Nicotinamide adenine dinucleotide <-> H+ + Nicotinamide adenine dinucleotide - reduced + Ammonium + R 2 Oxo 3 methylpentanoate | cytosol | 1.4.1.20, 1.4.1.9 | - | -
FGLU_1: Formimidoylglutamase | H2O + N-Formimidoyl-L-glutamate -> L-Glutamate + Formamide | cytosol | 3.5.3.8 | WP_051249248.1 | -
MMSDHir: Methylmalonate semialdehyde dehydrogenase  acylating | Coenzyme A + Nicotinamide adenine dinucleotide + S Methylmalonate semialdehyde -> CO2 + Nicotinamide adenine dinucleotide - reduced + Propanoyl-CoA | cytosol | - | - | -
RHCYS: 5 deoxyribos 5 ylhomocysteinase | H2O + S-Ribosyl-L-homocysteine -> L-Homocysteine + D-Ribose | cytosol | 4.4.1.21 | - | -